One subsystem of Bl_obeum_A2162 (cumbof/muODE), a genome-scale metabolic model of an organism or community that the file does not name: 5 reactions and 1 gene.

- Glucose-1-phosphate ⇌ D-glucose-6-phosphate in the cytosol. alpha-D-Glucose 1-phosphate 1,6-phosphomutase (EC 5.4.2.2), encoded by NZ_DS483518_1_244.
- Ribose 1-phosphate ⇌ ribose-5-phosphate in the cytosol. D-Ribose 1,5-phosphomutase (EC 5.4.2.2), encoded by NZ_DS483518_1_244.
- alpha-D-Hexose 1-phosphate ⇌ alpha-D-Hexose 6-phosphate in the cytosol. alpha-D-Hexose 1-phosphate 1,6-phosphomutase (EC 5.4.2.2), encoded by NZ_DS483518_1_244.
- Glucose-1-phosphate ⇌ beta-D-Glucose 6-phosphate in the cytosol. alpha-D-glucose 1,6-phosphomutase (EC 5.4.2.2), encoded by NZ_DS483518_1_244.
- Ribose 1-phosphate ⇌ alpha-D-Ribose 5-phosphate in the cytosol. D-Ribose 1,5-phosphomutase (EC 5.4.2.2), encoded by NZ_DS483518_1_244.

Subsystem: glycogen degradation I